One subsystem of modelPP_PH20 (edkerk/pcSecYeastSpecies), a genome-scale metabolic model of Komagataella phaffii GS115: 6212 reactions and 186 genes (part 22 of 31).
The model file names no subsystems; reactions are grouped by the subsystem or pathway that their identifiers have in BiGG, VMH, KEGG or MetaCyc, so a group may be only a fragment of its pathway.

- H2O [cytoplasm] + PAS_chr3_1099_translocate_3 [cytoplasm] => PAS_chr3_1099 [endoplasmic reticulum] + PAS_chr3_1099_sp [endoplasmic reticulum]. PAS_chr3_1099_Signal peptidase, no gene assigned.
- PAS_chr3_1099_sp [endoplasmic reticulum] => PAS_chr3_1099_sp [cytoplasm]. PAS_chr3_1099_export sp to cytosol, no gene assigned.
- 8 Ubiquitin_for_Transfer [cytoplasm] + PAS_chr3_1099_M9_misf_G5 [endoplasmic reticulum] => 8 Ubiquitin [cytoplasm] + PAS_chr3_1099_M9_misf_G6 [cytoplasm]. PAS_chr3_1099_M9_Survaliancecplx formation of misfoled protein_Yos9p_Hrd1p_Hrd3p, no gene assigned.
- PAS_chr3_1099_M9_misf_G6 [cytoplasm] => 2 N-Acetyl-D-glucosamine 1-phosphate [cytoplasm] + 7 D-Mannose [endoplasmic reticulum] + PAS_chr3_1099_misfolding [cytoplasm]. PAS chr3 1099 M9 ERAD sec Dsk2p Rad23p Png1p Uba1p complex, no gene assigned.
- PAS_chr3_1099_M8_COP_coated [endoplasmic reticulum] => PAS_chr3_1099_M8_COP_coated [cytoplasm]. PAS_chr3_1099_M8_COPII_common_ERGLA_Sec12p_Sar1p_Sec23p_Sec24p_Erv29p COPII formation, no gene assigned.
- H2O [cytoplasm] + GTP [cytoplasm] + PAS_chr3_1099_M8_COP_coated [cytoplasm] => H+ [cytoplasm] + Phosphate [cytoplasm] + GDP [cytoplasm] + PAS_chr3_1099_M8 [Golgi]. PAS_chr3_1099_M8_COPII_common_ERGLA_Ypt1p_Uso1p_bug1p_Bet3p_Bet5p_Trs20p_Trs23p_Trs31p_Trs33p COPII fusion, no gene assigned.
- 4 H2O [cytoplasm] + 4 GTP [cytoplasm] + PAS_chr3_1099_M8_GNG_G4_mature [Golgi] => 4 H+ [cytoplasm] + 4 Phosphate [cytoplasm] + 4 GDP [cytoplasm] + PAS_chr3_1099_folding [vacuolar membrane]. PAS_chr3_1099_M8_GNG_G4_mature_Direct vacuol transit pathway_Apl6p_Aps3p_Apm3p_Apl5p_Vam3p_Clc1p_Chc1p_Arf1p_Swa2p_Vps1p, no gene assigned.
- PAS_chr3_1099_folding [vacuolar membrane] => GLYCt_no_1_fwd_complex [cytoplasm]. GLYCt_no_1_fwd_complex_formation, no gene assigned.
- PAS_chr3_1099_folding [vacuolar membrane] => GLYCt_no_1_rvs_complex [cytoplasm]. GLYCt_no_1_rvs_complex_formation, no gene assigned.
- PAS_chr3_1110_peptide [cytoplasm] => PAS_chr3_1110_peptide [mitochondrion]. Importing PAS_chr3_1110 into m, no gene assigned.
- PAS_chr3_1110_subunit [mitochondrion] => PAS_chr3_1110_subunit [cytoplasm]. export PAS_chr3_1110 subunit from m, no gene assigned.
- PAS_chr3_1111_peptide [cytoplasm] => PAS_chr3_1111_peptide [mitochondrion]. Importing PAS_chr3_1111 into m, no gene assigned.
- PAS_chr3_1111_subunit [mitochondrion] => PAS_chr3_1111_subunit [cytoplasm]. export PAS_chr3_1111 subunit from m, no gene assigned.
- PAS_chr3_1119_peptide [cytoplasm] => PAS_chr3_1119_peptide [mitochondrion]. Importing PAS_chr3_1119 into m, no gene assigned.
- PAS_chr3_1119_subunit [mitochondrion] => PAS_chr3_1119_subunit [cytoplasm]. export PAS_chr3_1119 subunit from m, no gene assigned.
- 25 H2O [cytoplasm] + 25 ATP [cytoplasm] + PAS_chr3_1127_translocate_3 [cytoplasm] => 25 H+ [cytoplasm] + 25 Phosphate [cytoplasm] + 25 ADP [cytoplasm] + PAS_chr3_1127 [endoplasmic reticulum]. PAS_chr3_1127_Post_translation_PSTA_sec_BIP_NEFS_complex, no gene assigned.
- H2O [cytoplasm] + PAS_chr3_1127_translocate_3 [cytoplasm] => PAS_chr3_1127 [endoplasmic reticulum] + PAS_chr3_1127_sp [endoplasmic reticulum]. PAS_chr3_1127_Signal peptidase, no gene assigned.
- PAS_chr3_1127_sp [endoplasmic reticulum] => PAS_chr3_1127_sp [cytoplasm]. PAS_chr3_1127_export sp to cytosol, no gene assigned.
- 8 Ubiquitin_for_Transfer [cytoplasm] + PAS_chr3_1127_M9_misf_G5 [endoplasmic reticulum] => 8 Ubiquitin [cytoplasm] + PAS_chr3_1127_M9_misf_G6 [cytoplasm]. PAS_chr3_1127_M9_Survaliancecplx formation of misfoled protein_Yos9p_Hrd1p_Hrd3p, no gene assigned.
- PAS_chr3_1127_M9_misf_G6 [cytoplasm] => 2 N-Acetyl-D-glucosamine 1-phosphate [cytoplasm] + 7 D-Mannose [endoplasmic reticulum] + PAS_chr3_1127_misfolding [cytoplasm]. PAS chr3 1127 M9 ERAD sec Dsk2p Rad23p Png1p Uba1p complex, no gene assigned.
- PAS_chr3_1127_M8_COP_coated [endoplasmic reticulum] => PAS_chr3_1127_M8_COP_coated [cytoplasm]. PAS_chr3_1127_M8_COPII_common_ERGLA_Sec12p_Sar1p_Sec23p_Sec24p_Erv29p COPII formation, no gene assigned.
- H2O [cytoplasm] + GTP [cytoplasm] + PAS_chr3_1127_M8_COP_coated [cytoplasm] => H+ [cytoplasm] + Phosphate [cytoplasm] + GDP [cytoplasm] + PAS_chr3_1127_M8 [Golgi]. PAS_chr3_1127_M8_COPII_common_ERGLA_Ypt1p_Uso1p_Bet3p_Bet5p_Trs20p_Trs23p_Trs31p_Trs33p COPII fusion, no gene assigned.
- PAS_chr3_1127_M8_GNG_G4_mature [Golgi] => PAS_chr3_1127_folding [Golgi membrane]. PAS chr3 1127 M8 GNG G4 mature transportFromGolgiToOthercompartment, no gene assigned.
- PAS_chr3_1127_folding [Golgi membrane] => PSERDv_PP_no_1_fwd_complex [cytoplasm]. PSERDv_PP_no_1_fwd_complex_formation, no gene assigned.
- PAS_chr3_1127_folding [Golgi membrane] => PSERDg_PP_no_1_fwd_complex [cytoplasm]. PSERDg_PP_no_1_fwd_complex_formation, no gene assigned.
- PAS_chr3_1132_peptide [cytoplasm] => PAS_chr3_1132_peptide [mitochondrion]. Importing PAS_chr3_1132 into m, no gene assigned.
- PAS_chr3_1132_subunit [mitochondrion] => PAS_chr3_1132_subunit [cytoplasm]. export PAS_chr3_1132 subunit from m, no gene assigned.
- PAS_chr3_1133_peptide [cytoplasm] => PAS_chr3_1133_peptide [nucleus]. Importing PAS_chr3_1133 into n, no gene assigned.
- PAS_chr3_1133_subunit [nucleus] => PAS_chr3_1133_subunit [cytoplasm]. export PAS_chr3_1133 subunit from n, no gene assigned.
- H2O [cytoplasm] + PAS_chr3_1142_translocate_3 [cytoplasm] => PAS_chr3_1142 [endoplasmic reticulum] + PAS_chr3_1142_sp [endoplasmic reticulum]. PAS_chr3_1142 Signal peptidase, no gene assigned.
- PAS_chr3_1142_sp [endoplasmic reticulum] => PAS_chr3_1142_sp [cytoplasm]. PAS_chr3_1142_export sp to cytosol, no gene assigned.
- 8 Ubiquitin_for_Transfer [cytoplasm] + PAS_chr3_1142_misf_G5 [endoplasmic reticulum] => 8 Ubiquitin [cytoplasm] + PAS_chr3_1142_misf_G6 [cytoplasm]. PAS_chr3_1142_ERADM_sec_Sbh1p_Sss1p_Ssh1p_Cdc48p_Ubx2p_Ufd1p_Npl4p_complex, no gene assigned.
- PAS_chr3_1142_COP_coated [endoplasmic reticulum] => PAS_chr3_1142_COP_coated [cytoplasm]. PAS_chr3_1142_COPII_common_ERGLA_Sec12p_Sar1p_Sec23p_Sec24p_Erv29p COPII formation, no gene assigned.
- H2O [cytoplasm] + GTP [cytoplasm] + PAS_chr3_1142_COP_coated [cytoplasm] => H+ [cytoplasm] + Phosphate [cytoplasm] + GDP [cytoplasm] + PAS_chr3_1142 [Golgi]. PAS_chr3_1142_COPII_common_ERGLA_Ypt1p_Uso1p_bug1p_Bet3p_Bet5p_Trs20p_Trs23p_Trs31p_Trs33p COPII fusion, no gene assigned.
- 2 H2O [cytoplasm] + 2 GTP [cytoplasm] + PAS_chr3_1142_mature [Golgi] => 2 H+ [cytoplasm] + 2 Phosphate [cytoplasm] + 2 GDP [cytoplasm] + PAS_chr3_1142_mature_COPI_G1 [cytoplasm]. PAS chr3 1142 mature GLER COPI formation Arf1p Gea2p Rer1p Erd2p Cop1p Sec26p Sec27p Sec21p Ret2p Sec28p Ret3p, no gene assigned.
- PAS_chr3_1142_mature_COPI_G1 [cytoplasm] => PAS_chr3_1142_mature [endoplasmic reticulum]. PAS chr3 1142 mature GLER COPI uncoating and fission Rer1p Ret2p Cop1p Sec27p Sec21p Bet1p, no gene assigned.
- PAS_chr3_1142_mature [endoplasmic reticulum] => PAS_chr3_1142_folding [endoplasmic reticulum membrane]. PAS_chr3_1142_mature_GLER3_final demand, no gene assigned.
- 10 H2O [cytoplasm] + 10 ATP [cytoplasm] + PAS_chr3_1162_translocate_3 [cytoplasm] => 10 H+ [cytoplasm] + 10 Phosphate [cytoplasm] + 10 ADP [cytoplasm] + PAS_chr3_1162 [endoplasmic reticulum]. PAS_chr3_1162_Post_translation_PSTA_sec_BIP_NEFS_complex, no gene assigned.
- H2O [cytoplasm] + PAS_chr3_1162_translocate_3 [cytoplasm] => PAS_chr3_1162 [endoplasmic reticulum] + PAS_chr3_1162_sp [endoplasmic reticulum]. PAS_chr3_1162_Signal peptidase, no gene assigned.
- PAS_chr3_1162_sp [endoplasmic reticulum] => PAS_chr3_1162_sp [cytoplasm]. PAS_chr3_1162_export sp to cytosol, no gene assigned.
- 8 Ubiquitin_for_Transfer [cytoplasm] + PAS_chr3_1162_misf_G5 [endoplasmic reticulum] => 8 Ubiquitin [cytoplasm] + PAS_chr3_1162_misf_G6 [cytoplasm]. PAS_chr3_1162_Survaliancecplx formation of misfoled protein_Yos9p_Hrd1p_Hrd3p, no gene assigned.
- PAS_chr3_1162_COP_coated [endoplasmic reticulum] => PAS_chr3_1162_COP_coated [cytoplasm]. PAS_chr3_1162_COPII_common_ERGLA_Sec12p_Sar1p_Sec23p_Sec24p_Erv29p COPII formation, no gene assigned.
- H2O [cytoplasm] + GTP [cytoplasm] + PAS_chr3_1162_COP_coated [cytoplasm] => H+ [cytoplasm] + Phosphate [cytoplasm] + GDP [cytoplasm] + PAS_chr3_1162 [Golgi]. PAS_chr3_1162_COPII_common_ERGLA_Ypt1p_Uso1p_bug1p_Bet3p_Bet5p_Trs20p_Trs23p_Trs31p_Trs33p COPII fusion, no gene assigned.
- PAS_chr3_1162_mature [Golgi] => PAS_chr3_1162_folding [Golgi membrane]. PAS chr3 1162 mature transportFromGolgiToOthercompartment, no gene assigned.
- PAS_chr3_1162_folding [Golgi membrane] => G13MTg_no_1_fwd_complex [cytoplasm]. G13MTg_no_1_fwd_complex_formation, no gene assigned.
- PAS_chr3_1162_folding [Golgi membrane] => G16MTg_no_1_fwd_complex [cytoplasm]. G16MTg_no_1_fwd_complex_formation, no gene assigned.
- PAS_chr3_1162_folding [Golgi membrane] => G12MT1g_no_1_fwd_complex [cytoplasm]. G12MT1g_no_1_fwd_complex_formation, no gene assigned.
- PAS_chr3_1162_folding [Golgi membrane] => G12MT2g_no_1_fwd_complex [cytoplasm]. G12MT2g_no_1_fwd_complex_formation, no gene assigned.
- PAS_chr3_1188_peptide [cytoplasm] => PAS_chr3_1188_peptide [mitochondrion]. Importing PAS_chr3_1188 into m, no gene assigned.
- PAS_chr3_1188_subunit [mitochondrion] => PAS_chr3_1188_subunit [cytoplasm]. export PAS_chr3_1188 subunit from m, no gene assigned.
- PAS_chr3_1199_peptide [cytoplasm] => PAS_chr3_1199_peptide [mitochondrion]. Importing PAS_chr3_1199 into m, no gene assigned.
- PAS_chr3_1199_subunit [mitochondrion] => PAS_chr3_1199_subunit [cytoplasm]. export PAS_chr3_1199 subunit from m, no gene assigned.
- 14 H2O [cytoplasm] + 14 ATP [cytoplasm] + PAS_chr3_1201_translocate_3 [cytoplasm] => 14 H+ [cytoplasm] + 14 Phosphate [cytoplasm] + 14 ADP [cytoplasm] + PAS_chr3_1201 [endoplasmic reticulum]. PAS_chr3_1201_Post_translation_PSTA_sec_BIP_NEFS_complex, no gene assigned.
- H2O [cytoplasm] + PAS_chr3_1201_translocate_3 [cytoplasm] => PAS_chr3_1201 [endoplasmic reticulum] + PAS_chr3_1201_sp [endoplasmic reticulum]. PAS_chr3_1201_Signal peptidase, no gene assigned.
- PAS_chr3_1201_sp [endoplasmic reticulum] => PAS_chr3_1201_sp [cytoplasm]. PAS_chr3_1201_export sp to cytosol, no gene assigned.
- 8 Ubiquitin_for_Transfer [cytoplasm] + PAS_chr3_1201_misf_G5 [endoplasmic reticulum] => 8 Ubiquitin [cytoplasm] + PAS_chr3_1201_misf_G6 [cytoplasm]. PAS_chr3_1201_Survaliancecplx formation of misfoled protein_Yos9p_Hrd1p_Hrd3p, no gene assigned.
- PAS_chr3_1201_COP_coated [endoplasmic reticulum] => PAS_chr3_1201_COP_coated [cytoplasm]. PAS_chr3_1201_COPII_common_ERGLA_Sec12p_Sar1p_Sec23p_Sec24p_Erv29p COPII formation, no gene assigned.
- H2O [cytoplasm] + GTP [cytoplasm] + PAS_chr3_1201_COP_coated [cytoplasm] => H+ [cytoplasm] + Phosphate [cytoplasm] + GDP [cytoplasm] + PAS_chr3_1201 [Golgi]. PAS_chr3_1201_COPII_common_ERGLA_Ypt1p_Uso1p_bug1p_Bet3p_Bet5p_Trs20p_Trs23p_Trs31p_Trs33p COPII fusion, no gene assigned.
- H2O [cytoplasm] + GTP [cytoplasm] + PAS_chr3_1201_mature [Golgi] => H+ [cytoplasm] + Phosphate [cytoplasm] + GDP [cytoplasm] + PAS_chr3_1201_folding [cell envelope]. PAS chr3 1201 mature LDSV Arf1p Sec3p Sec5p Sec6p Sec8p Sec10p Sec15p Exo70p Exo84p Sec4p Chc1p Clc1p, no gene assigned.
- PAS_chr3_1201_folding [cell envelope] => HISt6_no_3_fwd_complex [cytoplasm]. HISt6_no_3_fwd_complex_formation, no gene assigned.
- PAS_chr3_1201_folding [cell envelope] => LYSt6_no_3_fwd_complex [cytoplasm]. LYSt6_no_3_fwd_complex_formation, no gene assigned.
- PAS_chr3_1201_folding [cell envelope] => TYRt6_no_3_fwd_complex [cytoplasm]. TYRt6_no_3_fwd_complex_formation, no gene assigned.
- 5 H2O [cytoplasm] + 5 ATP [cytoplasm] + PAS_chr3_1236_translocate_3 [cytoplasm] => 5 H+ [cytoplasm] + 5 Phosphate [cytoplasm] + 5 ADP [cytoplasm] + PAS_chr3_1236 [endoplasmic reticulum]. PAS_chr3_1236_Post_translation_PSTA_sec_BIP_NEFS_complex, no gene assigned.
- H2O [cytoplasm] + PAS_chr3_1236_translocate_3 [cytoplasm] => PAS_chr3_1236 [endoplasmic reticulum] + PAS_chr3_1236_sp [endoplasmic reticulum]. PAS_chr3_1236_Signal peptidase, no gene assigned.
- PAS_chr3_1236_sp [endoplasmic reticulum] => PAS_chr3_1236_sp [cytoplasm]. PAS_chr3_1236_export sp to cytosol, no gene assigned.
- 8 Ubiquitin_for_Transfer [cytoplasm] + PAS_chr3_1236_GPI_G6_misf_G5 [endoplasmic reticulum] => 8 Ubiquitin [cytoplasm] + PAS_chr3_1236_GPI_G6_misf_G6 [cytoplasm]. PAS_chr3_1236_GPI_G6_Survaliancecplx formation of misfoled protein_Yos9p_Hrd1p_Hrd3p, no gene assigned.
- PAS_chr3_1236_GPI_G6_GPI_G1_COP [endoplasmic reticulum] => PAS_chr3_1236_GPI_G6_GPI_G2_COP [cytoplasm]. PAS_chr3_1236_GPI_G6_COPII_GPI_ERGLB_Sec13p_Sec31p_Sec16p_Sed4p_Sec5p_Sec17p COPII formation, no gene assigned.
- H2O [cytoplasm] + GTP [cytoplasm] + PAS_chr3_1236_GPI_G6_GPI_G2_COP [cytoplasm] => H+ [cytoplasm] + Phosphate [cytoplasm] + GDP [cytoplasm] + PAS_chr3_1236_GPI_G6 [Golgi]. PAS_chr3_1236_GPI_G6_COPII_GPI_ERGLB_Ypt1p_Uso1p_Bet3p_Bet5p_Trs20p_Trs23p_Trs31p_Trs33p_complex COPII fusion, no gene assigned.
- H2O [cytoplasm] + GTP [cytoplasm] + PAS_chr3_1236_GPI_G6_mature [Golgi] => H+ [cytoplasm] + Phosphate [cytoplasm] + GDP [cytoplasm] + PAS_chr3_1236_folding [cell envelope]. PAS chr3 1236 GPI G6 mature LDSV Arf1p Sec3p Sec5p Sec6p Sec8p Sec10p Sec15p Exo70p Exo84p Sec4p Chc1p Clc1p, no gene assigned.
- 9 H2O [cytoplasm] + 9 ATP [cytoplasm] + PAS_chr3_1250_translocate_3 [cytoplasm] => 9 H+ [cytoplasm] + 9 Phosphate [cytoplasm] + 9 ADP [cytoplasm] + PAS_chr3_1250 [endoplasmic reticulum]. PAS_chr3_1250_Post_translation_PSTA_sec_BIP_NEFS_complex, no gene assigned.
- H2O [cytoplasm] + PAS_chr3_1250_translocate_3 [cytoplasm] => PAS_chr3_1250 [endoplasmic reticulum] + PAS_chr3_1250_sp [endoplasmic reticulum]. PAS_chr3_1250_Signal peptidase, no gene assigned.
- PAS_chr3_1250_sp [endoplasmic reticulum] => PAS_chr3_1250_sp [cytoplasm]. PAS_chr3_1250_export sp to cytosol, no gene assigned.
- 8 Ubiquitin_for_Transfer [cytoplasm] + PAS_chr3_1250_misf_G5 [endoplasmic reticulum] => 8 Ubiquitin [cytoplasm] + PAS_chr3_1250_misf_G6 [cytoplasm]. PAS_chr3_1250_ERADM_sec_Sbh1p_Sss1p_Ssh1p_Cdc48p_Ubx2p_Ufd1p_Npl4p_complex, no gene assigned.
- PAS_chr3_1250_COP_coated [endoplasmic reticulum] => PAS_chr3_1250_COP_coated [cytoplasm]. PAS_chr3_1250_COPII_common_ERGLA_Sec12p_Sar1p_Sec23p_Sec24p_Erv29p COPII formation, no gene assigned.
- H2O [cytoplasm] + GTP [cytoplasm] + PAS_chr3_1250_COP_coated [cytoplasm] => H+ [cytoplasm] + Phosphate [cytoplasm] + GDP [cytoplasm] + PAS_chr3_1250 [Golgi]. PAS_chr3_1250_COPII_common_ERGLA_Ypt1p_Uso1p_bug1p_Bet3p_Bet5p_Trs20p_Trs23p_Trs31p_Trs33p COPII fusion, no gene assigned.
- 2 H2O [cytoplasm] + 2 GTP [cytoplasm] + PAS_chr3_1250_mature [Golgi] => 2 H+ [cytoplasm] + 2 Phosphate [cytoplasm] + 2 GDP [cytoplasm] + PAS_chr3_1250_mature_COPI_G1 [cytoplasm]. PAS chr3 1250 mature GLER COPI formation Arf1p Gea2p Rer1p Erd2p Cop1p Sec26p Sec27p Sec21p Ret2p Sec28p Ret3p, no gene assigned.
- PAS_chr3_1250_mature_COPI_G1 [cytoplasm] => PAS_chr3_1250_mature [endoplasmic reticulum]. PAS chr3 1250 mature GLER COPI uncoating and fission Rer1p Ret2p Cop1p Sec27p Sec21p Bet1p, no gene assigned.
- PAS_chr3_1250_mature [endoplasmic reticulum] => PAS_chr3_1250_folding [endoplasmic reticulum membrane]. PAS_chr3_1250_mature_GLER3_final demand, no gene assigned.
- PAS_chr3_1250_folding [endoplasmic reticulum membrane] => FAE1_22_no_3_fwd_complex [cytoplasm]. FAE1_22_no_3_fwd_complex_formation, no gene assigned.
- PAS_chr3_1250_folding [endoplasmic reticulum membrane] => FAE1_24_no_3_fwd_complex [cytoplasm]. FAE1_24_no_3_fwd_complex_formation, no gene assigned.
- 20 H2O [cytoplasm] + 20 ATP [cytoplasm] + PAS_chr4_0005_translocate_3 [cytoplasm] => 20 H+ [cytoplasm] + 20 Phosphate [cytoplasm] + 20 ADP [cytoplasm] + PAS_chr4_0005 [endoplasmic reticulum]. PAS_chr4_0005_Post_translation_PSTA_sec_BIP_NEFS_complex, no gene assigned.
- H2O [cytoplasm] + PAS_chr4_0005_translocate_3 [cytoplasm] => PAS_chr4_0005 [endoplasmic reticulum] + PAS_chr4_0005_sp [endoplasmic reticulum]. PAS_chr4_0005_Signal peptidase, no gene assigned.
- PAS_chr4_0005_sp [endoplasmic reticulum] => PAS_chr4_0005_sp [cytoplasm]. PAS_chr4_0005_export sp to cytosol, no gene assigned.
- 8 Ubiquitin_for_Transfer [cytoplasm] + PAS_chr4_0005_M9_misf_G5 [endoplasmic reticulum] => 8 Ubiquitin [cytoplasm] + PAS_chr4_0005_M9_misf_G6 [cytoplasm]. PAS_chr4_0005_M9_Survaliancecplx formation of misfoled protein_Yos9p_Hrd1p_Hrd3p, no gene assigned.
- PAS_chr4_0005_M9_misf_G6 [cytoplasm] => 4 N-Acetyl-D-glucosamine 1-phosphate [cytoplasm] + 14 D-Mannose [endoplasmic reticulum] + PAS_chr4_0005_misfolding [cytoplasm]. PAS chr4 0005 M9 ERAD sec Dsk2p Rad23p Png1p Uba1p complex, no gene assigned.
- PAS_chr4_0005_M8_COP_coated [endoplasmic reticulum] => PAS_chr4_0005_M8_COP_coated [cytoplasm]. PAS_chr4_0005_M8_COPII_common_ERGLA_Sec12p_Sar1p_Sec23p_Sec24p_Erv29p COPII formation, no gene assigned.
- H2O [cytoplasm] + GTP [cytoplasm] + PAS_chr4_0005_M8_COP_coated [cytoplasm] => H+ [cytoplasm] + Phosphate [cytoplasm] + GDP [cytoplasm] + PAS_chr4_0005_M8 [Golgi]. PAS_chr4_0005_M8_COPII_common_ERGLA_Ypt1p_Uso1p_bug1p_Bet3p_Bet5p_Trs20p_Trs23p_Trs31p_Trs33p COPII fusion, no gene assigned.
- H2O [cytoplasm] + GTP [cytoplasm] + PAS_chr4_0005_M8_GNG_G4_mature [Golgi] => H+ [cytoplasm] + Phosphate [cytoplasm] + GDP [cytoplasm] + PAS_chr4_0005_folding [cell envelope]. PAS chr4 0005 M8 GNG G4 mature LDSV Arf1p Sec3p Sec5p Sec6p Sec8p Sec10p Sec15p Exo70p Exo84p Sec4p Chc1p Clc1p, no gene assigned.
- PAS_chr4_0005_folding [cell envelope] => GTHRDt2_no_1_fwd_complex [cytoplasm]. GTHRDt2_no_1_fwd_complex_formation, no gene assigned.
- 13 H2O [cytoplasm] + 13 ATP [cytoplasm] + PAS_chr4_0008_translocate_3 [cytoplasm] => 13 H+ [cytoplasm] + 13 Phosphate [cytoplasm] + 13 ADP [cytoplasm] + PAS_chr4_0008 [endoplasmic reticulum]. PAS_chr4_0008_Post_translation_PSTA_sec_BIP_NEFS_complex, no gene assigned.
- H2O [cytoplasm] + PAS_chr4_0008_translocate_3 [cytoplasm] => PAS_chr4_0008 [endoplasmic reticulum] + PAS_chr4_0008_sp [endoplasmic reticulum]. PAS_chr4_0008_Signal peptidase, no gene assigned.
- PAS_chr4_0008_sp [endoplasmic reticulum] => PAS_chr4_0008_sp [cytoplasm]. PAS_chr4_0008_export sp to cytosol, no gene assigned.
- 8 Ubiquitin_for_Transfer [cytoplasm] + PAS_chr4_0008_M9_misf_G5 [endoplasmic reticulum] => 8 Ubiquitin [cytoplasm] + PAS_chr4_0008_M9_misf_G6 [cytoplasm]. PAS_chr4_0008_M9_Survaliancecplx formation of misfoled protein_Yos9p_Hrd1p_Hrd3p, no gene assigned.
- PAS_chr4_0008_M9_misf_G6 [cytoplasm] => 2 N-Acetyl-D-glucosamine 1-phosphate [cytoplasm] + 7 D-Mannose [endoplasmic reticulum] + PAS_chr4_0008_misfolding [cytoplasm]. PAS chr4 0008 M9 ERAD sec Dsk2p Rad23p Png1p Uba1p complex, no gene assigned.
- PAS_chr4_0008_M8_COP_coated [endoplasmic reticulum] => PAS_chr4_0008_M8_COP_coated [cytoplasm]. PAS_chr4_0008_M8_COPII_common_ERGLA_Sec12p_Sar1p_Sec23p_Sec24p_Erv29p COPII formation, no gene assigned.
- H2O [cytoplasm] + GTP [cytoplasm] + PAS_chr4_0008_M8_COP_coated [cytoplasm] => H+ [cytoplasm] + Phosphate [cytoplasm] + GDP [cytoplasm] + PAS_chr4_0008_M8 [Golgi]. PAS_chr4_0008_M8_COPII_common_ERGLA_Ypt1p_Uso1p_bug1p_Bet3p_Bet5p_Trs20p_Trs23p_Trs31p_Trs33p COPII fusion, no gene assigned.
- H2O [cytoplasm] + GTP [cytoplasm] + PAS_chr4_0008_M8_GNG_G4_mature [Golgi] => H+ [cytoplasm] + Phosphate [cytoplasm] + GDP [cytoplasm] + PAS_chr4_0008_folding [cell envelope]. PAS chr4 0008 M8 GNG G4 mature LDSV Arf1p Sec3p Sec5p Sec6p Sec8p Sec10p Sec15p Exo70p Exo84p Sec4p Chc1p Clc1p, no gene assigned.
- PAS_chr4_0008_folding [cell envelope] => FE2t_no_1_fwd_complex [cytoplasm]. FE2t_no_1_fwd_complex_formation, no gene assigned.
- PAS_chr4_0011_peptide [cytoplasm] => PAS_chr4_0011_peptide [vacuolar membrane]. Importing PAS_chr4_0011 into vm, no gene assigned.
- PAS_chr4_0011_subunit [vacuolar membrane] => PAS_chr4_0011_subunit [cytoplasm]. export PAS_chr4_0011 subunit from vm, no gene assigned.
- PAS_chr4_0018_peptide [cytoplasm] => PAS_chr4_0018_peptide [mitochondrion]. Importing PAS_chr4_0018 into m, no gene assigned.
- PAS_chr4_0018_subunit [mitochondrion] => PAS_chr4_0018_subunit [cytoplasm]. export PAS_chr4_0018 subunit from m, no gene assigned.
- 14 H2O [cytoplasm] + 14 ATP [cytoplasm] + PAS_chr4_0021_translocate_3 [cytoplasm] => 14 H+ [cytoplasm] + 14 Phosphate [cytoplasm] + 14 ADP [cytoplasm] + PAS_chr4_0021 [endoplasmic reticulum]. PAS_chr4_0021_Post_translation_PSTA_sec_BIP_NEFS_complex, no gene assigned.
- H2O [cytoplasm] + PAS_chr4_0021_translocate_3 [cytoplasm] => PAS_chr4_0021 [endoplasmic reticulum] + PAS_chr4_0021_sp [endoplasmic reticulum]. PAS_chr4_0021_Signal peptidase, no gene assigned.
- PAS_chr4_0021_sp [endoplasmic reticulum] => PAS_chr4_0021_sp [cytoplasm]. PAS_chr4_0021_export sp to cytosol, no gene assigned.
- 8 Ubiquitin_for_Transfer [cytoplasm] + PAS_chr4_0021_M9_misf_G5 [endoplasmic reticulum] => 8 Ubiquitin [cytoplasm] + PAS_chr4_0021_M9_misf_G6 [cytoplasm]. PAS_chr4_0021_M9_Survaliancecplx formation of misfoled protein_Yos9p_Hrd1p_Hrd3p, no gene assigned.
- PAS_chr4_0021_M9_misf_G6 [cytoplasm] => 2 N-Acetyl-D-glucosamine 1-phosphate [cytoplasm] + 7 D-Mannose [endoplasmic reticulum] + PAS_chr4_0021_misfolding [cytoplasm]. PAS chr4 0021 M9 ERAD sec Dsk2p Rad23p Png1p Uba1p complex, no gene assigned.
- PAS_chr4_0021_M8_COP_coated [endoplasmic reticulum] => PAS_chr4_0021_M8_COP_coated [cytoplasm]. PAS_chr4_0021_M8_COPII_common_ERGLA_Sec12p_Sar1p_Sec23p_Sec24p_Erv29p COPII formation, no gene assigned.
- H2O [cytoplasm] + GTP [cytoplasm] + PAS_chr4_0021_M8_COP_coated [cytoplasm] => H+ [cytoplasm] + Phosphate [cytoplasm] + GDP [cytoplasm] + PAS_chr4_0021_M8 [Golgi]. PAS_chr4_0021_M8_COPII_common_ERGLA_Ypt1p_Uso1p_bug1p_Bet3p_Bet5p_Trs20p_Trs23p_Trs31p_Trs33p COPII fusion, no gene assigned.
- PAS_chr4_0021_M8_GNG_G4_mature [Golgi] => PAS_chr4_0021_folding [Golgi membrane]. PAS chr4 0021 M8 GNG G4 mature transportFromGolgiToOthercompartment, no gene assigned.
- PAS_chr4_0021_folding [Golgi membrane] => NDP3g_no_1_fwd_complex [cytoplasm]. NDP3g_no_1_fwd_complex_formation, no gene assigned.
- 11 H2O [cytoplasm] + 11 ATP [cytoplasm] + PAS_chr4_0052_translocate_3 [cytoplasm] => 11 H+ [cytoplasm] + 11 Phosphate [cytoplasm] + 11 ADP [cytoplasm] + PAS_chr4_0052 [endoplasmic reticulum]. PAS_chr4_0052_Post_translation_PSTA_sec_BIP_NEFS_complex, no gene assigned.
- H2O [cytoplasm] + PAS_chr4_0052_translocate_3 [cytoplasm] => PAS_chr4_0052 [endoplasmic reticulum] + PAS_chr4_0052_sp [endoplasmic reticulum]. PAS_chr4_0052_Signal peptidase, no gene assigned.
- PAS_chr4_0052_sp [endoplasmic reticulum] => PAS_chr4_0052_sp [cytoplasm]. PAS_chr4_0052_export sp to cytosol, no gene assigned.
- 8 Ubiquitin_for_Transfer [cytoplasm] + PAS_chr4_0052_M9_misf_G5 [endoplasmic reticulum] => 8 Ubiquitin [cytoplasm] + PAS_chr4_0052_M9_misf_G6 [cytoplasm]. PAS chr4 0052 M9 ERADM sec Sbh1p Sss1p Ssh1p Cdc48p Ubx2p Ufd1p Npl4p complex, no gene assigned.
- PAS_chr4_0052_M9_misf_G6 [cytoplasm] => 6 N-Acetyl-D-glucosamine 1-phosphate [cytoplasm] + 21 D-Mannose [endoplasmic reticulum] + PAS_chr4_0052_misfolding [cytoplasm]. PAS chr4 0052 M9 ERAD sec Dsk2p Rad23p Png1p Uba1p complex, no gene assigned.
- PAS_chr4_0052_M8_COP_coated [endoplasmic reticulum] => PAS_chr4_0052_M8_COP_coated [cytoplasm]. PAS_chr4_0052_M8_COPII_common_ERGLA_Sec12p_Sar1p_Sec23p_Sec24p_Erv29p COPII formation, no gene assigned.
- H2O [cytoplasm] + GTP [cytoplasm] + PAS_chr4_0052_M8_COP_coated [cytoplasm] => H+ [cytoplasm] + Phosphate [cytoplasm] + GDP [cytoplasm] + PAS_chr4_0052_M8 [Golgi]. PAS_chr4_0052_M8_COPII_common_ERGLA_Ypt1p_Uso1p_bug1p_Bet3p_Bet5p_Trs20p_Trs23p_Trs31p_Trs33p COPII fusion, no gene assigned.
- 2 H2O [cytoplasm] + 2 GTP [cytoplasm] + PAS_chr4_0052_M8_GNG_G4_mature [Golgi] => 2 H+ [cytoplasm] + 2 Phosphate [cytoplasm] + 2 GDP [cytoplasm] + PAS_chr4_0052_M8_GNG_G4_mature_COPI_G1 [cytoplasm]. PAS chr4 0052 M8 GNG G4 mature GLER COPI formation Arf1p Gea2p Rer1p Erd2p Cop1p Sec26p Sec27p Sec21p Ret2p Sec28p Ret3p, no gene assigned.
- PAS_chr4_0052_M8_GNG_G4_mature_COPI_G1 [cytoplasm] => PAS_chr4_0052_mature [endoplasmic reticulum]. PAS chr4 0052 M8 GNG G4 mature GLER COPI uncoating and fission Rer1p Ret2p Cop1p Sec27p Sec21p Bet1p, no gene assigned.
- PAS_chr4_0052_mature [endoplasmic reticulum] => PAS_chr4_0052_folding [endoplasmic reticulum membrane]. PAS_chr4_0052_M8_GNG_G4_mature_GLER3_final demand, no gene assigned.
- PAS_chr4_0052_folding [endoplasmic reticulum membrane] => DESAT18_10_no_1_fwd_complex [cytoplasm]. DESAT18_10_no_1_fwd_complex_formation, no gene assigned.
- 14 H2O [cytoplasm] + 14 ATP [cytoplasm] + PAS_chr4_0055_translocate_3 [cytoplasm] => 14 H+ [cytoplasm] + 14 Phosphate [cytoplasm] + 14 ADP [cytoplasm] + PAS_chr4_0055 [endoplasmic reticulum]. PAS_chr4_0055_Post_translation_PSTA_sec_BIP_NEFS_complex, no gene assigned.
- H2O [cytoplasm] + PAS_chr4_0055_translocate_3 [cytoplasm] => PAS_chr4_0055 [endoplasmic reticulum] + PAS_chr4_0055_sp [endoplasmic reticulum]. PAS_chr4_0055_Signal peptidase, no gene assigned.
- PAS_chr4_0055_sp [endoplasmic reticulum] => PAS_chr4_0055_sp [cytoplasm]. PAS_chr4_0055_export sp to cytosol, no gene assigned.
- 8 Ubiquitin_for_Transfer [cytoplasm] + PAS_chr4_0055_misf_G5 [endoplasmic reticulum] => 8 Ubiquitin [cytoplasm] + PAS_chr4_0055_misf_G6 [cytoplasm]. PAS_chr4_0055_Survaliancecplx formation of misfoled protein_Yos9p_Hrd1p_Hrd3p, no gene assigned.
- PAS_chr4_0055_COP_coated [endoplasmic reticulum] => PAS_chr4_0055_COP_coated [cytoplasm]. PAS_chr4_0055_COPII_common_ERGLA_Sec12p_Sar1p_Sec23p_Sec24p_Erv29p COPII formation, no gene assigned.
- H2O [cytoplasm] + GTP [cytoplasm] + PAS_chr4_0055_COP_coated [cytoplasm] => H+ [cytoplasm] + Phosphate [cytoplasm] + GDP [cytoplasm] + PAS_chr4_0055 [Golgi]. PAS_chr4_0055_COPII_common_ERGLA_Ypt1p_Uso1p_bug1p_Bet3p_Bet5p_Trs20p_Trs23p_Trs31p_Trs33p COPII fusion, no gene assigned.
- PAS_chr4_0055_mature [Golgi] => PAS_chr4_0055_folding [mitochondrion]. PAS chr4 0055 mature transportFromGolgiToOthercompartment, no gene assigned.
- PAS_chr4_0055_folding [mitochondrion] => PPPGOm_no_1_fwd_complex [cytoplasm]. PPPGOm_no_1_fwd_complex_formation, no gene assigned.
- 12 H2O [cytoplasm] + 12 ATP [cytoplasm] + PAS_chr4_0063_translocate_3 [cytoplasm] => 12 H+ [cytoplasm] + 12 Phosphate [cytoplasm] + 12 ADP [cytoplasm] + PAS_chr4_0063 [endoplasmic reticulum]. PAS_chr4_0063_Post_translation_PSTA_sec_BIP_NEFS_complex, no gene assigned.
- H2O [cytoplasm] + PAS_chr4_0063_translocate_3 [cytoplasm] => PAS_chr4_0063 [endoplasmic reticulum] + PAS_chr4_0063_sp [endoplasmic reticulum]. PAS_chr4_0063_Signal peptidase, no gene assigned.
- PAS_chr4_0063_sp [endoplasmic reticulum] => PAS_chr4_0063_sp [cytoplasm]. PAS_chr4_0063_export sp to cytosol, no gene assigned.
- 8 Ubiquitin_for_Transfer [cytoplasm] + PAS_chr4_0063_M9_misf_G5 [endoplasmic reticulum] => 8 Ubiquitin [cytoplasm] + PAS_chr4_0063_M9_misf_G6 [cytoplasm]. PAS chr4 0063 M9 ERADM sec Sbh1p Sss1p Ssh1p Cdc48p Ubx2p Ufd1p Npl4p complex, no gene assigned.
- PAS_chr4_0063_M9_misf_G6 [cytoplasm] => 2 N-Acetyl-D-glucosamine 1-phosphate [cytoplasm] + 7 D-Mannose [endoplasmic reticulum] + PAS_chr4_0063_misfolding [cytoplasm]. PAS chr4 0063 M9 ERAD sec Dsk2p Rad23p Png1p Uba1p complex, no gene assigned.
- PAS_chr4_0063_M8_COP_coated [endoplasmic reticulum] => PAS_chr4_0063_M8_COP_coated [cytoplasm]. PAS_chr4_0063_M8_COPII_common_ERGLA_Sec12p_Sar1p_Sec23p_Sec24p_Erv29p COPII formation, no gene assigned.
- H2O [cytoplasm] + GTP [cytoplasm] + PAS_chr4_0063_M8_COP_coated [cytoplasm] => H+ [cytoplasm] + Phosphate [cytoplasm] + GDP [cytoplasm] + PAS_chr4_0063_M8 [Golgi]. PAS_chr4_0063_M8_COPII_common_ERGLA_Ypt1p_Uso1p_bug1p_Bet3p_Bet5p_Trs20p_Trs23p_Trs31p_Trs33p COPII fusion, no gene assigned.
- 2 H2O [cytoplasm] + 2 GTP [cytoplasm] + PAS_chr4_0063_M8_GNG_G4_mature [Golgi] => 2 H+ [cytoplasm] + 2 Phosphate [cytoplasm] + 2 GDP [cytoplasm] + PAS_chr4_0063_M8_GNG_G4_mature_COPI_G1 [cytoplasm]. PAS chr4 0063 M8 GNG G4 mature GLER COPI formation Arf1p Gea2p Rer1p Erd2p Cop1p Sec26p Sec27p Sec21p Ret2p Sec28p Ret3p, no gene assigned.
- PAS_chr4_0063_M8_GNG_G4_mature_COPI_G1 [cytoplasm] => PAS_chr4_0063_mature [endoplasmic reticulum]. PAS chr4 0063 M8 GNG G4 mature GLER COPI uncoating and fission Rer1p Ret2p Cop1p Sec27p Sec21p Bet1p, no gene assigned.
- PAS_chr4_0063_mature [endoplasmic reticulum] => PAS_chr4_0063_folding [endoplasmic reticulum membrane]. PAS_chr4_0063_M8_GNG_G4_mature_GLER3_final demand, no gene assigned.
- PAS_chr4_0063_folding [endoplasmic reticulum membrane] => C14STR_no_2_fwd_complex [cytoplasm]. C14STR_no_2_fwd_complex_formation, no gene assigned.
- PAS_chr4_0063_folding [endoplasmic reticulum membrane] => C24STRer_no_1_fwd_complex [cytoplasm]. C24STRer_no_1_fwd_complex_formation, no gene assigned.
- PAS_chr4_0101_peptide [cytoplasm] => PAS_chr4_0101_peptide [mitochondrion]. Importing PAS_chr4_0101 into m, no gene assigned.
- PAS_chr4_0101_subunit [mitochondrion] => PAS_chr4_0101_subunit [cytoplasm]. export PAS_chr4_0101 subunit from m, no gene assigned.
- 14 H2O [cytoplasm] + 14 ATP [cytoplasm] + PAS_chr4_0111_translocate_3 [cytoplasm] => 14 H+ [cytoplasm] + 14 Phosphate [cytoplasm] + 14 ADP [cytoplasm] + PAS_chr4_0111 [endoplasmic reticulum]. PAS_chr4_0111_Post_translation_PSTA_sec_BIP_NEFS_complex, no gene assigned.
- H2O [cytoplasm] + PAS_chr4_0111_translocate_3 [cytoplasm] => PAS_chr4_0111 [endoplasmic reticulum] + PAS_chr4_0111_sp [endoplasmic reticulum]. PAS_chr4_0111_Signal peptidase, no gene assigned.
- PAS_chr4_0111_sp [endoplasmic reticulum] => PAS_chr4_0111_sp [cytoplasm]. PAS_chr4_0111_export sp to cytosol, no gene assigned.
- 8 Ubiquitin_for_Transfer [cytoplasm] + PAS_chr4_0111_M9_misf_G5 [endoplasmic reticulum] => 8 Ubiquitin [cytoplasm] + PAS_chr4_0111_M9_misf_G6 [cytoplasm]. PAS chr4 0111 M9 ERADM sec Sbh1p Sss1p Ssh1p Cdc48p Ubx2p Ufd1p Npl4p complex, no gene assigned.
- PAS_chr4_0111_M9_misf_G6 [cytoplasm] => 4 N-Acetyl-D-glucosamine 1-phosphate [cytoplasm] + 14 D-Mannose [endoplasmic reticulum] + PAS_chr4_0111_misfolding [cytoplasm]. PAS chr4 0111 M9 ERAD sec Dsk2p Rad23p Png1p Uba1p complex, no gene assigned.
- PAS_chr4_0111_M8_COP_coated [endoplasmic reticulum] => PAS_chr4_0111_M8_COP_coated [cytoplasm]. PAS_chr4_0111_M8_COPII_common_ERGLA_Sec12p_Sar1p_Sec23p_Sec24p_Erv29p COPII formation, no gene assigned.
- H2O [cytoplasm] + GTP [cytoplasm] + PAS_chr4_0111_M8_COP_coated [cytoplasm] => H+ [cytoplasm] + Phosphate [cytoplasm] + GDP [cytoplasm] + PAS_chr4_0111_M8 [Golgi]. PAS_chr4_0111_M8_COPII_common_ERGLA_Ypt1p_Uso1p_bug1p_Bet3p_Bet5p_Trs20p_Trs23p_Trs31p_Trs33p COPII fusion, no gene assigned.
- 2 H2O [cytoplasm] + 2 GTP [cytoplasm] + PAS_chr4_0111_M8_GNG_G4_mature [Golgi] => 2 H+ [cytoplasm] + 2 Phosphate [cytoplasm] + 2 GDP [cytoplasm] + PAS_chr4_0111_M8_GNG_G4_mature_COPI_G1 [cytoplasm]. PAS chr4 0111 M8 GNG G4 mature GLER COPI formation Arf1p Gea2p Rer1p Erd2p Cop1p Sec26p Sec27p Sec21p Ret2p Sec28p Ret3p, no gene assigned.
- PAS_chr4_0111_M8_GNG_G4_mature_COPI_G1 [cytoplasm] => PAS_chr4_0111_mature [endoplasmic reticulum]. PAS chr4 0111 M8 GNG G4 mature GLER COPI uncoating and fission Rer1p Ret2p Cop1p Sec27p Sec21p Bet1p, no gene assigned.
- PAS_chr4_0111_mature [endoplasmic reticulum] => PAS_chr4_0111_folding [endoplasmic reticulum membrane]. PAS_chr4_0111_M8_GNG_G4_mature_GLER3_final demand, no gene assigned.
- PAS_chr4_0111_folding [endoplasmic reticulum membrane] => METt2r_no_7_fwd_complex [cytoplasm]. METt2r_no_7_fwd_complex_formation, no gene assigned.
- PAS_chr4_0111_folding [endoplasmic reticulum membrane] => METt2r_no_7_rvs_complex [cytoplasm]. METt2r_no_7_rvs_complex_formation, no gene assigned.
- PAS_chr4_0120_peptide [cytoplasm] => PAS_chr4_0120_peptide [mitochondrion]. Importing PAS_chr4_0120 into m, no gene assigned.
- PAS_chr4_0120_subunit [mitochondrion] => PAS_chr4_0120_subunit [cytoplasm]. export PAS_chr4_0120 subunit from m, no gene assigned.
- PAS_chr4_0122_peptide [cytoplasm] => PAS_chr4_0122_peptide [mitochondrion]. Importing PAS_chr4_0122 into m, no gene assigned.
- PAS_chr4_0122_subunit [mitochondrion] => PAS_chr4_0122_subunit [cytoplasm]. export PAS_chr4_0122 subunit from m, no gene assigned.
- PAS_chr4_0138_peptide [cytoplasm] => PAS_chr4_0138_peptide [mitochondrion]. Importing PAS_chr4_0138 into m, no gene assigned.
- PAS_chr4_0138_subunit [mitochondrion] => PAS_chr4_0138_subunit [cytoplasm]. export PAS_chr4_0138 subunit from m, no gene assigned.
- PAS_chr4_0142_peptide [cytoplasm] => PAS_chr4_0142_peptide [mitochondrion]. Importing PAS_chr4_0142 into m, no gene assigned.
- PAS_chr4_0142_subunit [mitochondrion] => PAS_chr4_0142_subunit [cytoplasm]. export PAS_chr4_0142 subunit from m, no gene assigned.
- H2O [cytoplasm] + PAS_chr4_0149_translocate_3 [cytoplasm] => PAS_chr4_0149 [endoplasmic reticulum] + PAS_chr4_0149_sp [endoplasmic reticulum]. PAS_chr4_0149 Signal peptidase, no gene assigned.
- PAS_chr4_0149_sp [endoplasmic reticulum] => PAS_chr4_0149_sp [cytoplasm]. PAS_chr4_0149_export sp to cytosol, no gene assigned.
- 8 Ubiquitin_for_Transfer [cytoplasm] + PAS_chr4_0149_M9_misf_G5 [endoplasmic reticulum] => 8 Ubiquitin [cytoplasm] + PAS_chr4_0149_M9_misf_G6 [cytoplasm]. PAS chr4 0149 M9 ERADM sec Sbh1p Sss1p Ssh1p Cdc48p Ubx2p Ufd1p Npl4p complex, no gene assigned.
- PAS_chr4_0149_M9_misf_G6 [cytoplasm] => 4 N-Acetyl-D-glucosamine 1-phosphate [cytoplasm] + 14 D-Mannose [endoplasmic reticulum] + PAS_chr4_0149_misfolding [cytoplasm]. PAS chr4 0149 M9 ERAD sec Dsk2p Rad23p Png1p Uba1p complex, no gene assigned.
- PAS_chr4_0149_M8_COP_coated [endoplasmic reticulum] => PAS_chr4_0149_M8_COP_coated [cytoplasm]. PAS_chr4_0149_M8_COPII_common_ERGLA_Sec12p_Sar1p_Sec23p_Sec24p_Erv29p COPII formation, no gene assigned.
- H2O [cytoplasm] + GTP [cytoplasm] + PAS_chr4_0149_M8_COP_coated [cytoplasm] => H+ [cytoplasm] + Phosphate [cytoplasm] + GDP [cytoplasm] + PAS_chr4_0149_M8 [Golgi]. PAS_chr4_0149_M8_COPII_common_ERGLA_Ypt1p_Uso1p_bug1p_Bet3p_Bet5p_Trs20p_Trs23p_Trs31p_Trs33p COPII fusion, no gene assigned.
- 2 H2O [cytoplasm] + 2 GTP [cytoplasm] + PAS_chr4_0149_M8_GNG_G4_mature [Golgi] => 2 H+ [cytoplasm] + 2 Phosphate [cytoplasm] + 2 GDP [cytoplasm] + PAS_chr4_0149_M8_GNG_G4_mature_COPI_G1 [cytoplasm]. PAS chr4 0149 M8 GNG G4 mature GLER COPI formation Arf1p Gea2p Rer1p Erd2p Cop1p Sec26p Sec27p Sec21p Ret2p Sec28p Ret3p, no gene assigned.
- PAS_chr4_0149_M8_GNG_G4_mature_COPI_G1 [cytoplasm] => PAS_chr4_0149_mature [endoplasmic reticulum]. PAS chr4 0149 M8 GNG G4 mature GLER COPI uncoating and fission Rer1p Ret2p Cop1p Sec27p Sec21p Bet1p, no gene assigned.
- PAS_chr4_0149_mature [endoplasmic reticulum] => PAS_chr4_0149_folding [endoplasmic reticulum membrane]. PAS_chr4_0149_M8_GNG_G4_mature_GLER3_final demand, no gene assigned.
- PAS_chr4_0149_folding [endoplasmic reticulum membrane] => C22STDSx_no_4_fwd_complex [cytoplasm]. C22STDSx_no_4_fwd_complex_formation, no gene assigned.
- PAS_chr4_0149_folding [endoplasmic reticulum membrane] => LNS14DMx_no_4_fwd_complex [cytoplasm]. LNS14DMx_no_4_fwd_complex_formation, no gene assigned.
- PAS_chr4_0149_folding [endoplasmic reticulum membrane] => FCYTB5R_no_1_fwd_complex [cytoplasm]. FCYTB5R_no_1_fwd_complex_formation, no gene assigned.
- PAS_chr4_0149_folding [endoplasmic reticulum membrane] => SQLErx_no_4_fwd_complex [cytoplasm]. SQLErx_no_4_fwd_complex_formation, no gene assigned.
- PAS_chr4_0152_peptide [cytoplasm] => PAS_chr4_0152_peptide [peroxisome]. Importing PAS_chr4_0152 into p, no gene assigned.
- PAS_chr4_0152_subunit [peroxisome] => PAS_chr4_0152_subunit [cytoplasm]. export PAS_chr4_0152 subunit from p, no gene assigned.
- H2O [cytoplasm] + PAS_chr4_0153_translocate_3 [cytoplasm] => PAS_chr4_0153 [endoplasmic reticulum] + PAS_chr4_0153_sp [endoplasmic reticulum]. PAS_chr4_0153 Signal peptidase, no gene assigned.
- PAS_chr4_0153_sp [endoplasmic reticulum] => PAS_chr4_0153_sp [cytoplasm]. PAS_chr4_0153_export sp to cytosol, no gene assigned.
- 8 Ubiquitin_for_Transfer [cytoplasm] + PAS_chr4_0153_GPI_G6_M9_misf_G5 [endoplasmic reticulum] => 8 Ubiquitin [cytoplasm] + PAS_chr4_0153_GPI_G6_M9_misf_G6 [cytoplasm]. PAS_chr4_0153_GPI_G6_M9_Survaliancecplx formation of misfoled protein_Yos9p_Hrd1p_Hrd3p, no gene assigned.
- PAS_chr4_0153_GPI_G6_M9_misf_G6 [cytoplasm] => 10 N-Acetyl-D-glucosamine 1-phosphate [cytoplasm] + 35 D-Mannose [endoplasmic reticulum] + PAS_chr4_0153_misfolding [cytoplasm]. PAS chr4 0153 GPI G6 M9 ERAD sec Dsk2p Rad23p Png1p Uba1p complex, no gene assigned.
- PAS_chr4_0153_GPI_G6_M8_GPI_G1_COP [endoplasmic reticulum] => PAS_chr4_0153_GPI_G6_M8_GPI_G2_COP [cytoplasm]. PAS_chr4_0153_GPI_G6_M8_COPII_GPI_ERGLB_Sec13p_Sec31p_Sec16p_Sed4p_Sec5p_Sec17p COPII formation, no gene assigned.
- H2O [cytoplasm] + GTP [cytoplasm] + PAS_chr4_0153_GPI_G6_M8_GPI_G2_COP [cytoplasm] => H+ [cytoplasm] + Phosphate [cytoplasm] + GDP [cytoplasm] + PAS_chr4_0153_GPI_G6_M8 [Golgi]. PAS_chr4_0153_GPI_G6_M8_COPII_GPI_ERGLB_Ypt1p_Uso1p_Bet3p_Bet5p_Trs20p_Trs23p_Trs31p_Trs33p_complex COPII fusion, no gene assigned.
- H2O [cytoplasm] + GTP [cytoplasm] + PAS_chr4_0153_GPI_G6_M8_GNG_G4_mature [Golgi] => H+ [cytoplasm] + Phosphate [cytoplasm] + GDP [cytoplasm] + PAS_chr4_0153_GPI_G6_M8_GNG_G4_mature [cell envelope]. PAS chr4 0153 GPI G6 M8 GNG G4 mature HDSVI Arf1p Pep12p Swa2p Chc1p Clc1p Apl4p Apl2p Apm1p Aps1p, no gene assigned.
- H2O [cytoplasm] + GTP [cytoplasm] + PAS_chr4_0153_GPI_G6_M8_GNG_G4_mature [cell envelope] => H+ [cytoplasm] + Phosphate [cytoplasm] + GDP [cytoplasm] + PAS_chr4_0153_folding [extracellular]. PAS chr4 0153 GPI G6 M8 GNG G4 mature HDSVII Vps1p Chc1p Clc1p, no gene assigned.
- PAS_chr4_0153_folding [extracellular] => pla2_2e_no_1_fwd_complex [cytoplasm]. pla2_2e_no_1_fwd_complex_formation, no gene assigned.
- PAS_chr4_0153_folding [extracellular] => plbpc_ppe2_no_1_fwd_complex [cytoplasm]. plbpc_ppe2_no_1_fwd_complex_formation, no gene assigned.

Subsystem: Transport